Glyoxylate Metabolism in an organism or community that the file does not name
Subsystem of Model Exported from COBRA Toolbox (ZenglerLab/Thauera), a genome-scale metabolic model of an organism or community that the file does not name. It holds 7 reactions and 7 genes.

- H+ + 2 Glyoxylate → 2-Hydroxy-3-oxopropanoate + CO2 in the unknownCompartment1. Glyoxalate carboligase (EC 4.1.1.47), encoded by TMZ1T_RS06365.
- H+ + Glyoxylate + NADH → Glycolate + NAD+ in the unknownCompartment1. Glycolate dehydrogenase (NAD) (EC 1.1.1.26, 1.1.1.29, 1.1.1.79), no gene assigned.
- H+ + Glyoxylate + NADPH → Glycolate + NADP+ in the unknownCompartment1. Glycolate dehydrogenase (NADP) (EC 1.1.1.79), no gene assigned.
- ATP + (R)-Glycerate → H+ + 3-Phospho-D-glycerate + ADP in the unknownCompartment1. Glycerate kinase (EC 2.7.1.31), encoded by TMZ1T_RS00695.
- NAD+ + Formate → NADH + CO2 in the unknownCompartment1. Formate dehydrogenase (EC 1.2.1.2), encoded by TMZ1T_RS00935 and TMZ1T_RS00940.
- Glyoxylate + L-Alanine ⇌ Glycine + Pyruvate in the unknownCompartment1. Alanine glyoxylate aminotransferase irreversible (EC 2.6.1.44), encoded by TMZ1T_RS15600.
- NAD+ + Glyoxylate + H2O → 2 H+ + Oxalate + NADH in the unknownCompartment1. Glyoxylate oxidase, encoded by TMZ1T_RS14245 or TMZ1T_RS13680.